SRR9274942.asm1 (Gibbons-Lab/2021_microbiome_course_data): Cysteine Metabolism
Organism: an organism or community that the file does not name
13 reactions and 12 genes.
The model file names no subsystems; reactions are grouped by the subsystem or pathway that their identifiers have in BiGG, VMH, KEGG or MetaCyc, so a group may be only a fragment of its pathway.

1. 3-sulfino-alanine transaminase (irreversible), EC 2.6.1.1
   3-Sulfino-L-alanine + 2-Oxoglutarate + H+ <=> 3-Sulfinopyruvate + L-Glutamate  (cytosol)
   Genes: k141_19_54

2. Alanyl aminopeptidase (cys-gly), EC 3.4.11.1, 3.4.11.2, 3.4.11.23, 3.4.13.-, 3.4.13.18
   Cys Gly + H2O => L-Cysteine + Glycine  (cytosol)
   Genes: k141_15_23 or k141_27_253

3. Cysteine Desulfhydrase, EC 4.4.1.1, 4.4.1.28, 4.4.1.8
   L-Cysteine + H2O => Hydrogen sulfide + Ammonium + Pyruvate  (cytosol)
   Genes: k141_37_303 or k141_37_453 or k141_37_471

4. Cysteine synthase, EC 2.5.1.47, 2.5.1.65
   O-Acetyl-L-serine + Hydrogen sulfide => Acetate + L-Cysteine + H+  (cytosol)
   Genes: k141_37_353 or k141_37_472

5. Cysteine desulfurase
   L-Cysteine <=> L-Alanine + Sulfur  (cytosol)
   Genes: k141_37_169

6. Cysteine transaminase, EC 2.6.1.1, 2.6.1.3
   2-Oxoglutarate + L-Cysteine => L-Glutamate + Mercaptopyruvate  (cytosol)
   Genes: k141_19_54 or k141_33_12

7. Cysteine synthase, EC 2.5.1.47, 2.5.1.65
   O-Acetyl-L-serine + Hydrogen sulfide => Acetate + L-Cysteine + H+  (cytosol)
   Genes: k141_37_472

8. ASPA2
   3-Sulfino-L-alanine + 2-Oxoglutarate + H+ => 3-Sulfinopyruvate + L-Glutamate  (cytosol)
   Genes: k141_19_54

9. Phosphoadenylyl-sulfate reductase (thioredoxin), EC 1.8.4.8
   3'-Phosphoadenylyl sulfate + Reduced thioredoxin => 2 H+ + Adenosine 3',5'-bisphosphate + Sulfite + Oxidized thioredoxin  (cytosol)
   Genes: k141_9_24

10. Serine O-acetyltransferase, EC 2.3.1.30
   Acetyl-CoA + L-Serine <=> O-Acetyl-L-serine + CoA  (cytosol)
   Genes: k141_27_210

11. Cysteine synthase  Thiosulfate, EC 2.5.1.47, 2.5.1.49, 4.2.99.8
   O-Acetyl-L-serine + Reduced thioredoxin + Thiosulfate => Acetate + L-Cysteine + H+ + Sulfite + Oxidized thioredoxin  (cytosol)
   Genes: k141_37_353 or k141_37_472

12. O-acetyl-L-serine sulfhydrylase, EC 2.5.1.47
   O-Acetyl-L-serine + Thiosulfate => Acetate + S-Sulfo-L-cysteine  (cytosol)
   Genes: k141_37_453 or k141_37_472

13. S-sulfo-L-cysteine sulfite lyase
   2 Reduced glutathione + S-Sulfo-L-cysteine => L-Cysteine + Oxidized glutathione + H+ + Sulfite  (cytosol)